Methionine and cysteine metabolism in Mus musculus
Subsystem of iMM_madrid (HelikarLab/COMO), a genome-scale metabolic model of Mus musculus. It holds 45 reactions and 34 genes.

reaction | equation | compartment | EC | gene rule | PMID
2-Aminoacrylate sulfotransferase | 2-Aminoacrylic Acid + Nicotinamide Adenine Dinucleotide Phosphate - Reduced + 3'-Phosphoadenylyl Sulfate → L-Cysteic Acid + Nicotinamide Adenine Dinucleotide Phosphate + Adenosine 3,5-Bismonophosphate | cytosol | - | Sult1a1 | -
L-Cysteate:2-oxoglutarate aminotransferase | L-Cysteic Acid + 2-Oxoglutarate ⇌ L-Glutamate + 3-Sulfonatopyruvate | cytosol | 2.6.1.1 | Got1 | -
L-sulfolactate dehydrogenase (NAD+) | Nicotinamide Adenine Dinucleotide + (S)-3-Sulfonatolactate ⇌ Proton + Nicotinamide Adenine Dinucleotide - Reduced + 3-Sulfonatopyruvate | cytosol | 1.1.1.310 | Mdh1 or Mdh1b | -
Cysteine transaminase | 2-Oxoglutarate + L-Cysteine ⇌ L-Glutamate + 3-Mercaptopyruvate | cytosol | 2.6.1.1, 2.6.1.3 | Got1 | -
2-keto-4-methylthiobutyrate transamination | L-Glutamate + 2-Keto-4-Methylthiobutyrate ⇌ 2-Oxoglutarate + L-Methionine | cytosol | 2.6.1.5, 2.6.1.57 | - | -
3-sulfino-alanine transaminase (irreversible) | Proton + 2-Oxoglutarate + 3-Sulfino-L-Alanine → L-Glutamate + 3-Sulfinopyruvate | cytosol | 2.6.1.1 | Got1 | -
3-sulfinopyruvate hydrolase (spotaneous reaction) | Water + 3-Sulfinopyruvate → Proton + Pyruvate + Sulfite | cytosol | 3.13.1 | - | -
L-Cysteine L-homocysteine-lyase (deaminating) Cysteine metabolism EC:4.4.1.1 | Water + L-Cysteine ⇌ Ammonium + Proton + Pyruvate + Hydrosulfide | cytosol | - | Cth | -
L-Serine hydro-lyase (adding homocysteine) Glycine, serine and threonine metabolism EC:4.2.1.22 | Proton + L-Serine + Hydrosulfide → Water + L-Cysteine | cytosol | - | Cbs | -
Glutathione:cystine oxidoreductase | L-Cystine + 2 Reduced Glutathione ⇌ 2 L-Cysteine + Glutathione Disulfide (Oxidized Glutathione) | cytosol | 1.8.4.4 | - | -
3-mercaptolactate:cysteine reductase | Nicotinamide Adenine Dinucleotide + L-Cysteine + 3-Mercaptolactate → Proton + Nicotinamide Adenine Dinucleotide - Reduced + 3-Mercaptolactate-Cysteine Disulfide | cytosol | - | - | -
NADPH:CoA-glutathione oxidoreductase EC:1.8.1.9 | Nicotinamide Adenine Dinucleotide Phosphate + 2 L-Cysteine ⇌ Proton + Nicotinamide Adenine Dinucleotide Phosphate - Reduced + L-Cystine | cytosol | 1.8.1.10 | Txnrd2 or Txnrd1 | -
Formation of sulfocysteine | Proton + Sulfite + L-Cysteine ⇌ S-Sulfo-L-Cysteine | cytosol | - | - | -
L-Cysteine:NAD+ Oxidoreductase; | Nicotinamide Adenine Dinucleotide + 2 L-Cysteine → Proton + Nicotinamide Adenine Dinucleotide - Reduced + L-Cystine | cytosol | - | - | -
Formation of Homocystine | 2 Reduced Glutathione + L-Homocystine ⇌ 2 L-Homocysteine + Glutathione Disulfide (Oxidized Glutathione) | cytosol | - | - | -
Methionine synthase | 5-Methyltetrahydrofolate + L-Homocysteine → Proton + L-Methionine + 5,6,7,8-Tetrahydrofolate | cytosol | 2.1.1.13 | Mtr | -
Methionine adenosyltransferase | Water + Adenosine Triphosphate + L-Methionine → Orthophosphate + S-Adenosyl-L-Methionine + Diphosphate | cytosol | 2.5.1.6 | Mat1a or (Mat2b and Mat2a) | -
Histamine N-Methyltransferase | S-Adenosyl-L-Methionine + 5,6,7,8-Tetrahydrofolate → S-Adenosyl-L-Homocysteine + 5-Methyltetrahydrofolate | cytosol | - | Hnmt | -
Adenosylhomocysteinase | Water + S-Adenosyl-L-Homocysteine ⇌ Adenosine + L-Homocysteine | cytosol | 3.3.1.1 | Ahcy or Ahcyl1 | -
Arylesterase | Water + Homocysteine Thiolactone ⇌ Proton + L-Homocysteine | cytosol | 3.4.22.40 | - | -
Cystathionine beta synthase | L-Serine + L-Homocysteine → Water + L-Cystathionine | cytosol | 4.2.1.22 | Cbs | -
Cystathionine g lyase | Water + L-Cystathionine → Ammonium + 2-Oxobutanoate + L-Cysteine | cytosol | 4.4.1.1 | Cth | -
S-Adenosyl-L-Methionine:Sarcosine N-Methyltransferase | Proton + S-Adenosyl-L-Homocysteine + N,N-Dimethylglycine → S-Adenosyl-L-Methionine + Sarcosine | cytosol | - | Sardh or Dmgdh | -
N-Acyl-Aliphatic-L-Amino Acid Amidohydrolase | Water + N-Acetylmethionine ⇌ Acetate + L-Methionine | cytosol | 3.5.1.14 | Acy1 | -
Methionine Transaminase | Pyruvate + L-Methionine ⇌ L-Alanine + 4-Methyl-Thio-Oxo-Butyrate | cytosol | - | - | -
Methionine Decarboxylase | Proton + 4-Methyl-Thio-Oxo-Butyrate → Carbon Dioxide + 3-Methyl-Thio-Propionate | cytosol | - | - | -
L-Methionine oxidase | Water + Oxygen + L-Methionine → Hydrogen Peroxide + Ammonium + 2-Keto-4-Methylthiobutyrate | cytosol | 1.4.3.2 | Il4i1b or Il4i1 | -
Sulfite oxidase | Water [cytosol] + Sulfite [cytosol] + 2 Ferricytochrome C [mitochondrion] → 2 Proton [cytosol] + Sulfate [cytosol] + 2 Ferrocytochrome C [mitochondrion] | several | 1.8.2.1 | Suox | -
3-Mercaptopyruvate:cyanide sulfurtransferase Cysteine metabolism EC:2.8.1.2 | Proton + Sulfite + 3-Mercaptopyruvate → Pyruvate + Thiosulfate | cytosol | - | Mpst or Tst | -
3-Mercaptopyruvate:Cyanide Sulfurtransferase | Sulfite + 3-Mercaptopyruvate → Pyruvate + Thiosulfate | cytosol | - | Mpst or Tst | -
3-Mercaptolactate:NAD+ oxidoreductase irreversible | Proton + Nicotinamide Adenine Dinucleotide - Reduced + 3-Mercaptopyruvate ⇌ Nicotinamide Adenine Dinucleotide + 3-Mercaptolactate | cytosol | 1.1.1.27 | Ldhal6b or (Ldhb and Ldha) or Uevld or Ldhc or Ldhb or Ldha | -
3-mercaptopyruvate sulfurtransferase | Hydrogen Cyanide + 3-Mercaptopyruvate → Proton + Pyruvate + Thiocyanate | cytosol | 2.8.1.2 | Mpst | -
3-sulfino-alanine transaminase (irreversible), mitochondrial | Proton + 2-Oxoglutarate + 3-Sulfino-L-Alanine → L-Glutamate + 3-Sulfinopyruvate | mitochondrion | 2.6.1.1 | Got2 | -
3-sulfinopyruvate hydrolase (spotaneous reaction), mitochondrial | Water + 3-Sulfinopyruvate → Proton + Pyruvate + Sulfite | mitochondrion | 3.13.1 | - | -
Sulfite:oxygen oxidoreductase Sulfur metabolism EC:1.8.3.1 | Oxygen + Water + Sulfite → Hydrogen Peroxide + Sulfate | mitochondrion | 1.8.3.1 | Suox | -
L-sulfolactate transport (cytosol to extracellular) | (S)-3-Sulfonatolactate [cytosol] → (S)-3-Sulfonatolactate [extracellular space] | several | - | - | -
Putrescine:oxygen oxidoreductase (deaminating) Urea cycle and metabolism of amino groups EC:1.4.3.6 | Water + Oxygen + Putrescine → Ammonium + Hydrogen Peroxide + 4-Aminobutanal | extracellular space | 1.4.3.10, 1.4.3.22, 1.4.3.6 | Aoc1 | -
Amino-Acid N-Acetyltransferase | Acetyl Coenzyme A + L-Methionine ⇌ Proton + Coenzyme A + N-Acetylmethionine | mitochondrion | 2.3.1.1 | Nags | -
Amino-Acid N-Acetyltransferase | Acetyl Coenzyme A + L-Cysteine ⇌ Proton + Coenzyme A + N-Acetyl-L-Cysteine | mitochondrion | - | Nags | -
Hypotaurine Oxidase, Extracellular | Oxygen + 2 Hypotaurine → 2 Taurine | extracellular space | - | - | -
Acireductone Synthase (Homo Sapiens) | Water + 2,3-Diketo-5-Methylthio-1-Phosphopentane → Proton + Orthophosphate + 1,2-Dihydroxy-5-(Methylthio)Pent-1-En-3-One | cytosol | - | - | -
Acireductone dioxygenase | Oxygen + 1,2-Dihydroxy-5-(Methylthio)Pent-1-En-3-One → Proton + Formate + 2-Keto-4-Methylthiobutyrate | cytosol | 1.13.11.54 | - | -
L-serine deaminase | L-Serine → Ammonium + Pyruvate | cytosol | 4.3.1.15, 4.3.1.17, 4.3.1.19 | Sds | -
5- (Methylthio)-2, 3-Dioxopentyl-Phosphate Phosphohydrolase (Isomerizing) | Water + 2,3-Diketo-5-Methylthio-1-Phosphopentane → Orthophosphate + 1,2-Dihydroxy-5-(Methylthio)Pent-1-En-3-One | cytosol | - | Enoph1 | -
1, 2-Dihydroxy-5- (Methylthio)Pent-1-En-3-One:Oxygen Oxidoreductase (Formate-Forming) | Oxygen + 1,2-Dihydroxy-5-(Methylthio)Pent-1-En-3-One → 2 Proton + Formate + 2-Keto-4-Methylthiobutyrate | cytosol | - | Adi1 | -